Pathway: Metabolic pathways - Xiphophorus hellerii (green swordtail) (part 2 of 14)
KEGG pathway xhe01100
Organism: Xiphophorus hellerii (green swordtail) (Eukaryotes > Animals > Fishes > other Teleostei)
The steps and any description are KEGG's general ones. This genome's genes are matched to them by orthology.

Citrate cycle (TCA cycle, Krebs cycle) (module M00009, complete in this genome)
3. Isocitrate <=> 2-Oxoglutarate. Isocitrate + NADP+ <=> Oxalosuccinate + NADPH + H+ (R01899, EC 1.1.1.42). Catalysed by isocitrate dehydrogenase: 116718497, idh1 (116723247), idh2 (116732764). Then: Oxalosuccinate <=> 2-Oxoglutarate + CO2 (R00268, EC 1.1.1.42). Catalysed by isocitrate dehydrogenase: 116718497, idh1, idh2. Alternatively: Isocitrate + NADP+ <=> 2-Oxoglutarate + CO2 + NADPH + H+ (R00267, EC 1.1.1.42). Catalysed by isocitrate dehydrogenase: 116718497, idh1, idh2. Alternatively: Isocitrate + NAD+ <=> 2-Oxoglutarate + CO2 + NADH + H+ (R00709, EC 1.1.1.41). Catalysed by isocitrate dehydrogenase (NAD+): idh3b (116711082), idh3a (116718135), idh3g (116726983).
4. 2-Oxoglutarate + Enzyme N6-(lipoyl)lysine => [Dihydrolipoyllysine-residue succinyltransferase] S-succinyldihydrolipoyllysine. 2-Oxoglutarate + Thiamin diphosphate <=> 3-Carboxy-1-hydroxypropyl-ThPP + CO2 (R00621, EC 1.2.4.2). Catalysed by 2-oxoglutarate dehydrogenase E1 component: ogdhb (116724784), ogdha (116729437). Then: 3-Carboxy-1-hydroxypropyl-ThPP + Enzyme N6-(lipoyl)lysine <=> [Dihydrolipoyllysine-residue succinyltransferase] S-succinyldihydrolipoyllysine + Thiamin diphosphate (R03316, EC 1.2.4.2). Catalysed by 2-oxoglutarate dehydrogenase E1 component: ogdhb, ogdha. Alternatively: 2-Oxoglutarate + Enzyme N6-(lipoyl)lysine <=> [Dihydrolipoyllysine-residue succinyltransferase] S-succinyldihydrolipoyllysine + CO2 (R01700, EC 1.2.4.2). Catalysed by 2-oxoglutarate dehydrogenase E1 component: ogdhb, ogdha.
5. [Dihydrolipoyllysine-residue succinyltransferase] S-succinyldihydrolipoyllysine => Succinyl-CoA + Enzyme N6-(dihydrolipoyl)lysine. Succinyl-CoA + Enzyme N6-(dihydrolipoyl)lysine <=> CoA + [Dihydrolipoyllysine-residue succinyltransferase] S-succinyldihydrolipoyllysine (R02570, EC 2.3.1.61). Catalysed by 2-oxoglutarate dehydrogenase E2 component (dihydrolipoamide succinyltransferase): dlst (116709286), 116734134.
6. Enzyme N6-(dihydrolipoyl)lysine <=> Enzyme N6-(lipoyl)lysine. Enzyme N6-(dihydrolipoyl)lysine + NAD+ <=> Enzyme N6-(lipoyl)lysine + NADH + H+ (R07618, EC 1.8.1.4). Catalysed by dihydrolipoyl dehydrogenase: dld (116709336).
7. Succinyl-CoA <=> Succinate. GTP + Succinate + CoA <=> GDP + Orthophosphate + Succinyl-CoA (R00432, EC 6.2.1.4). Catalysed by succinyl-CoA synthetase alpha subunit: suclg1 (116720295); succinyl-CoA synthetase beta subunit: suclg2 (116710592), sucla2 (116723108). Alternatively: ITP + Succinate + CoA <=> IDP + Orthophosphate + Succinyl-CoA (R00727, EC 6.2.1.4). Catalysed by succinyl-CoA synthetase alpha subunit: suclg1; succinyl-CoA synthetase beta subunit: suclg2, sucla2.
8. Succinate <=> Fumarate. Quinone + Succinate <=> Hydroquinone + Fumarate (R02164, EC 1.3.5.1). Catalysed by succinate dehydrogenase (ubiquinone) flavoprotein subunit: sdha (116717020); succinate dehydrogenase (ubiquinone) iron-sulfur subunit: sdhb (116710803), 116725732; succinate dehydrogenase (ubiquinone) cytochrome b560 subunit: sdhc (116722328); succinate dehydrogenase (ubiquinone) membrane anchor subunit: sdhdb (116737477).
9. Fumarate <=> (S)-Malate. (S)-Malate <=> Fumarate + H2O (R01082, EC 4.2.1.2). Catalysed by fumarate hydratase, class II: fh (116725498).
10. (S)-Malate <=> Oxaloacetate. (S)-Malate + NAD+ <=> Oxaloacetate + NADH + H+ (R00342, EC 1.1.1.37). Catalysed by malate dehydrogenase: mdh1ab (116713526), mdh1 (116719759); malate dehydrogenase: mdh2 (116717262).

N-glycan precursor biosynthesis (module M00055, complete in this genome)
1. Dolichyl phosphate <=> N-Acetyl-D-glucosaminyldiphosphodolichol. UDP-N-acetyl-alpha-D-glucosamine + Dolichyl phosphate <=> UMP + N-Acetyl-D-glucosaminyldiphosphodolichol (R05969, EC 2.7.8.15). Catalysed by UDP-N-acetylglucosamine--dolichyl-phosphate N-acetylglucosaminephosphotransferase: dpagt1 (116728453).
2. N-Acetyl-D-glucosaminyldiphosphodolichol <=> N,N'-Chitobiosyldiphosphodolichol. UDP-N-acetyl-D-glucosamine + N-Acetyl-D-glucosaminyldiphosphodolichol <=> UDP + N,N'-Chitobiosyldiphosphodolichol (R05970, EC 2.4.1.141). Catalysed by beta-1,4-N-acetylglucosaminyltransferase: alg14 (116712295).
3. N,N'-Chitobiosyldiphosphodolichol <=> (GlcNAc)2 (Man)1 (PP-Dol)1. GDP-D-mannose + N,N'-Chitobiosyldiphosphodolichol <=> GDP + G00003 (R05972, EC 2.4.1.142). Catalysed by beta-1,4-mannosyltransferase: alg1 (116735689).
4. (GlcNAc)2 (Man)1 (PP-Dol)1 <=> (GlcNAc)2 (Man)2 (PP-Dol)1. GDP-D-mannose + G00003 <=> GDP + G00004 (R05973, EC 2.4.1.132). Catalysed by alpha-1,3/alpha-1,6-mannosyltransferase: alg2 (116717677).
5. (GlcNAc)2 (Man)2 (PP-Dol)1 <=> (GlcNAc)2 (Man)3 (PP-Dol)1. GDP-D-mannose + G00004 <=> GDP + G00005 (R06238, EC 2.4.1.257). Catalysed by alpha-1,3/alpha-1,6-mannosyltransferase: alg2.
6. (GlcNAc)2 (Man)3 (PP-Dol)1 <=> (GlcNAc)2 (Man)4 (PP-Dol)1. Reaction R06127. No gene is listed for this step.
7. (GlcNAc)2 (Man)4 (PP-Dol)1 <=> (GlcNAc)2 (Man)5 (PP-Dol)1. Reaction R06128. No gene is listed for this step.
8. (GlcNAc)2 (Man)5 (PP-Dol)1 <=> (GlcNAc)2 (Man)6 (PP-Dol)1. Reaction R06258. No gene is listed for this step.
9. (GlcNAc)2 (Man)6 (PP-Dol)1 <=> (GlcNAc)2 (Man)7 (PP-Dol)1. Dolichyl phosphate D-mannose + G10595 <=> Dolichyl phosphate + G10596 (R06259, EC 2.4.1.259). Catalysed by alpha-1,2-mannosyltransferase: alg9 (116728294).
10. (GlcNAc)2 (Man)7 (PP-Dol)1 <=> (GlcNAc)2 (Man)8 (PP-Dol)1. Dolichyl phosphate D-mannose + G10596 <=> Dolichyl phosphate + G10597 (R06260, EC 2.4.1.260). Catalysed by alpha-1,6-mannosyltransferase: alg12 (116736399).
11. (GlcNAc)2 (Man)8 (PP-Dol)1 <=> (GlcNAc)2 (Man)9 (PP-Dol)1. Dolichyl phosphate D-mannose + G10597 <=> Dolichyl phosphate + G00007 (R06261, EC 2.4.1.261). Catalysed by alpha-1,2-mannosyltransferase: alg9.
12. From the substrate of step 1: Dolichyl phosphate <=> Dolichyl beta-D-glucosyl phosphate. UDP-glucose + Dolichyl phosphate <=> UDP + Dolichyl beta-D-glucosyl phosphate (R01005, EC 2.4.1.117). Catalysed by dolichyl-phosphate beta-glucosyltransferase: alg5 (116728224).
13. Dolichyl beta-D-glucosyl phosphate + (GlcNAc)2 (Man)9 (PP-Dol)1 <=> (Glc)1 (GlcNAc)2 (Man)9 (PP-Dol)1. Dolichyl D-glucosyl phosphate + G00007 <=> Dolichyl phosphate + G10598 (R06262, EC 2.4.1.267). Catalysed by alpha-1,3-glucosyltransferase: alg6 (116726371).
14. (Glc)1 (GlcNAc)2 (Man)9 (PP-Dol)1 <=> (Glc)2 (GlcNAc)2 (Man)9 (PP-Dol)1. Dolichyl D-glucosyl phosphate + G10598 <=> Dolichyl phosphate + G10599 (R06263, EC 2.4.1.265). Catalysed by alpha-1,3-glucosyltransferase: alg8 (116728242).
15. (Glc)2 (GlcNAc)2 (Man)9 (PP-Dol)1 <=> (Glc)3 (GlcNAc)2 (Man)9 (PP-Dol)1. Dolichyl D-glucosyl phosphate + G10599 <=> Dolichyl phosphate + G00008 (R06264, EC 2.4.1.256). Catalysed by alpha-1,2-glucosyltransferase: alg10 (116736884).

Pentose phosphate pathway (Pentose phosphate cycle) (module M00004, complete in this genome)
1. beta-D-Glucose 6-phosphate <=> D-Glucono-1,5-lactone 6-phosphate. beta-D-Glucose 6-phosphate + NADP+ <=> D-Glucono-1,5-lactone 6-phosphate + NADPH + H+ (R02736, EC 1.1.1.363, 1.1.1.49). Catalysed by glucose-6-phosphate 1-dehydrogenase: g6pd (116726729), 116726899; hexose-6-phosphate dehydrogenase: h6pd (116711040). Alternatively: beta-D-Glucose 6-phosphate + NAD+ <=> D-Glucono-1,5-lactone 6-phosphate + NADH + H+ (R10907, EC 1.1.1.363). Catalysed by glucose-6-phosphate 1-dehydrogenase: g6pd, 116726899.
2. D-Glucono-1,5-lactone 6-phosphate <=> 6-Phospho-D-gluconate. D-Glucono-1,5-lactone 6-phosphate + H2O <=> 6-Phospho-D-gluconate (R02035, EC 3.1.1.31). Catalysed by 6-phosphogluconolactonase: pgls (116736129); hexose-6-phosphate dehydrogenase: h6pd.
3. 6-Phospho-D-gluconate <=> D-Ribulose 5-phosphate. 6-Phospho-D-gluconate + NADP+ <=> D-Ribulose 5-phosphate + CO2 + NADPH + H+ (R01528, EC 1.1.1.44). Catalysed by 6-phosphogluconate dehydrogenase: pgd (116725913). Alternatively: 6-Phospho-D-gluconate + NAD+ <=> D-Ribulose 5-phosphate + CO2 + NADH + H+ (R10221, EC 1.1.1.343). Catalysed by 6-phosphogluconate dehydrogenase: pgd.
4. D-Ribulose 5-phosphate <=> D-Xylulose 5-phosphate (R01529, EC 5.1.3.1). Catalysed by ribulose-phosphate 3-epimerase: rpe (116723400).
5. From the product of step 3: D-Ribulose 5-phosphate <=> D-Ribose 5-phosphate. D-Ribose 5-phosphate <=> D-Ribulose 5-phosphate (R01056, EC 5.3.1.6). Catalysed by ribose 5-phosphate isomerase A: rpia (116709282).
6. D-Ribose 5-phosphate + D-Xylulose 5-phosphate <=> Sedoheptulose 7-phosphate + D-Glyceraldehyde 3-phosphate. Sedoheptulose 7-phosphate + D-Glyceraldehyde 3-phosphate <=> D-Ribose 5-phosphate + D-Xylulose 5-phosphate (R01641, EC 2.2.1.1). Catalysed by transketolase: tkta (116710548), tkt (116725120), tktb (116727749).
7. Sedoheptulose 7-phosphate + D-Glyceraldehyde 3-phosphate <=> D-Erythrose 4-phosphate + D-Fructose 6-phosphate (R08575, EC 2.2.1.2). Catalysed by transaldolase: taldo1 (116718601).
8. D-Erythrose 4-phosphate + D-Xylulose 5-phosphate <=> D-Fructose 6-phosphate + D-Glyceraldehyde 3-phosphate. D-Fructose 6-phosphate + D-Glyceraldehyde 3-phosphate <=> D-Erythrose 4-phosphate + D-Xylulose 5-phosphate (R01067, EC 2.2.1.1). Catalysed by transketolase: tkta, tkt, tktb.
9. D-Fructose 6-phosphate <=> alpha-D-Glucose 6-phosphate. alpha-D-Glucose 6-phosphate <=> D-Fructose 6-phosphate (R13199, EC 5.3.1.9). Catalysed by glucose-6-phosphate isomerase: gpib (116719036), gpia (116731710).
10. alpha-D-Glucose 6-phosphate <=> beta-D-Glucose 6-phosphate (R02739, EC 5.3.1.9). Catalysed by glucose-6-phosphate isomerase: gpib, gpia.

Glycolysis (Embden-Meyerhof pathway), glucose => pyruvate (module M00001, complete in this genome)
1. alpha-D-Glucose <=> alpha-D-Glucose 6-phosphate. ATP + alpha-D-Glucose <=> ADP + alpha-D-Glucose 6-phosphate (R01786, EC 2.7.1.1, 2.7.1.2). Catalysed by hexokinase: 116718417, 116718418, 116720227, 116727861, hk2 (116729698); glucokinase: gck (116729225). Alternatively: alpha-D-Glucose + ADP <=> alpha-D-Glucose 6-phosphate + AMP (R09085, EC 2.7.1.147). Catalysed by ADP-dependent glucokinase: adpgk2 (116718732), adpgk (116736635).
2. alpha-D-Glucose 6-phosphate <=> D-Fructose 6-phosphate. Reaction R13199 (gpib, gpia), as in step 9 of module M00004.
3. D-Fructose 6-phosphate <=> D-Fructose 1,6-bisphosphate. ATP + D-Fructose 6-phosphate <=> ADP + D-Fructose 1,6-bisphosphate (R00756, EC 2.7.1.11). Catalysed by 6-phosphofructokinase 1: pfkmb (116711067), pfkpa (116711500), pfkp (116720894), 116723370, pfkma (116726676).
4. D-Fructose 1,6-bisphosphate <=> Glycerone phosphate + D-Glyceraldehyde 3-phosphate (R01068, EC 4.1.2.13). Catalysed by fructose-bisphosphate aldolase, class I: 116708057, aldob (116713946), aldoab (116727071), aldocb (116728579).
5. Glycerone phosphate <=> D-Glyceraldehyde 3-phosphate. D-Glyceraldehyde 3-phosphate <=> Glycerone phosphate (R01015, EC 5.3.1.1). Catalysed by triosephosphate isomerase (TIM): tpi1b (116717606), 116731103.
6. D-Glyceraldehyde 3-phosphate <=> 3-Phospho-D-glyceroyl phosphate. D-Glyceraldehyde 3-phosphate + Orthophosphate + NAD+ <=> 3-Phospho-D-glyceroyl phosphate + NADH + H+ (R01061, EC 1.2.1.12). Catalysed by glyceraldehyde 3-phosphate dehydrogenase (phosphorylating): gapdh (116717134), 116731719; glyceraldehyde-3-phosphate dehydrogenase (phosphorylating), spermatogenic: gapdhs (116717337).
7. 3-Phospho-D-glyceroyl phosphate <=> 3-Phospho-D-glycerate. ATP + 3-Phospho-D-glycerate <=> ADP + 3-Phospho-D-glyceroyl phosphate (R01512, EC 2.7.2.3). Catalysed by phosphoglycerate kinase: pgk1 (116728313).
8. 3-Phospho-D-glycerate <=> 2-Phospho-D-glycerate. 2-Phospho-D-glycerate <=> 3-Phospho-D-glycerate (R01518, EC 5.4.2.11). Catalysed by 2,3-bisphosphoglycerate-dependent phosphoglycerate mutase: 116713633, pgam1b (116720543), pgam2 (116725000); bisphosphoglycerate/phosphoglycerate mutase: bpgm (116708874).
9. 2-Phospho-D-glycerate <=> Phosphoenolpyruvate. 2-Phospho-D-glycerate <=> Phosphoenolpyruvate + H2O (R00658, EC 4.2.1.11). Catalysed by enolase 1/2/3: eno1b (116709910), eno2 (116717435), eno1a (116726128), 116731102, eno3 (116732020), 116734008; enolase 4: eno4 (116712743).
10. Phosphoenolpyruvate <=> Pyruvate. ATP + Pyruvate <=> ADP + Phosphoenolpyruvate (R00200, EC 2.7.1.40). Catalysed by pyruvate kinase: 116709970, pklr (116714073), pkma (116718057).

O-glycan biosynthesis, mannose type (core M3) (module M00872, complete in this genome)
1. Dolichyl phosphate D-mannose + [Protein]-L-serine <=> (Man)1 (Ser/Thr)1. Dolichyl phosphate D-mannose + [Protein]-L-serine <=> Dolichyl phosphate + G13027 (R07620, EC 2.4.1.109). Catalysed by dolichyl-phosphate-mannose-protein mannosyltransferase: pomt2 (116709145), pomt1 (116730239).
2. (Man)1 (Ser/Thr)1 <=> (GlcNAc)1 (Man)1 (Ser/Thr)1. UDP-N-acetyl-D-glucosamine + G13027 <=> UDP + G13087 (R11407, EC 2.4.1.312). Catalysed by protein O-mannose beta-1,4-N-acetylglucosaminyltransferase: pomgnt2 (116717158).
3. (GlcNAc)1 (Man)1 (Ser/Thr)1 <=> O-mannose core M3. G13087 + UDP-N-acetyl-D-galactosamine <=> O-mannose core M3 + UDP (R12292, EC 2.4.1.313). Catalysed by beta-1,3-N-acetylgalactosaminyltransferase 2: b3galnt2 (116713769).
4. O-mannose core M3 <=> Phospho-core M3. O-mannose core M3 + ATP <=> Phospho-core M3 + ADP (R12293, EC 2.7.1.183). Catalysed by glycoprotein-mannosyl O6-kinase: pomk (116724754).
5. New starting compound: CTP + D-Ribitol 5-phosphate <=> CDP-ribitol. CTP + D-Ribitol 5-phosphate <=> Diphosphate + CDP-ribitol (R02921, EC 2.7.7.40). Catalysed by D-ribitol-5-phosphate cytidylyltransferase: crppa (116716756).
6. CDP-ribitol + Phospho-core M3 <=> (GalNAc)1 (GlcNAc)1 (Man)1 (Rib-ol)1 (P)2 (Ser/Thr)1. Phospho-core M3 + CDP-ribitol <=> G13093 + CMP (R12294, EC 2.7.8.-). Catalysed by fukutin: fktn (116724075).
7. (GalNAc)1 (GlcNAc)1 (Man)1 (Rib-ol)1 (P)2 (Ser/Thr)1 <=> (GalNAc)1 (GlcNAc)1 (Man)1 (Rib-ol)2 (P)3 (Ser/Thr)1. G13093 + CDP-ribitol <=> G13094 + CMP (R12295, EC 2.7.8.-). Catalysed by fukutin-related protein: fkrp (116708234).
8. (GalNAc)1 (GlcNAc)1 (Man)1 (Rib-ol)2 (P)3 (Ser/Thr)1 <=> (GalNAc)1 (GlcNAc)1 (Man)1 (Rib-ol)2 (Xyl)1 (P)3 (Ser/Thr)1. UDP-D-xylose + G13094 <=> UDP + G13095 (R12244, EC 2.4.2.61). Catalysed by alpha-dystroglycan beta1,4-xylosyltransferase: rxylt1 (116734586).
9. (GalNAc)1 (GlcNAc)1 (Man)1 (Rib-ol)2 (Xyl)1 (P)3 (Ser/Thr)1 <=> (GalNAc)1 (GlcA)1 (GlcNAc)1 (Man)1 (Rib-ol)2 (Xyl)1 (P)3 (Ser/Thr)1. G13095 + UDP-D-glucuronate <=> G13096 + UDP (R12296, EC 2.4.1.-). Catalysed by beta-1,4-glucuronyltransferase 1: b4gat1 (116732286).
10. (GalNAc)1 (GlcA)1 (GlcNAc)1 (Man)1 (Rib-ol)2 (Xyl)1 (P)3 (Ser/Thr)1 <=> (GalNAc)1 (GlcA)1 (GlcNAc)1 (Man)1 (Rib-ol)2 (Xyl)2 (P)3 (Ser/Thr)1. G13096 + UDP-D-xylose <=> G13097 + UDP (R12297, EC 2.4.2.-). Catalysed by glycosyltransferase-like protein LARGE: large1 (116736686).
11. (GalNAc)1 (GlcA)1 (GlcNAc)1 (Man)1 (Rib-ol)2 (Xyl)2 (P)3 (Ser/Thr)1 <=> (GalNAc)1 (GlcA)2 (GlcNAc)1 (Man)1 (Rib-ol)2 (Xyl)2 (P)3 (Ser/Thr)1. G13097 + UDP-D-glucuronate <=> G13098 + UDP (R12298, EC 2.4.1.-). Catalysed by glycosyltransferase-like protein LARGE: large1.

De novo purine biosynthesis, PRPP + glutamine => IMP (module M00048, complete in this genome)
1. 5-Phospho-alpha-D-ribose 1-diphosphate + L-Glutamine <=> 5-Phosphoribosylamine. 5-Phosphoribosylamine + Diphosphate + L-Glutamate <=> L-Glutamine + 5-Phospho-alpha-D-ribose 1-diphosphate + H2O (R01072, EC 2.4.2.14). Catalysed by amidophosphoribosyltransferase: ppat (116725945).
2. 5-Phosphoribosylamine <=> 5'-Phosphoribosylglycinamide. ATP + 5-Phosphoribosylamine + Glycine <=> ADP + Orthophosphate + 5'-Phosphoribosylglycinamide (R04144, EC 6.3.4.13). Catalysed by phosphoribosylamine--glycine ligase / phosphoribosylglycinamide formyltransferase / phosphoribosylformylglycinamidine cyclo-ligase: 116715899, 116715900, 116733649.
3. 5'-Phosphoribosylglycinamide <=> 5'-Phosphoribosyl-N-formylglycinamide. 10-Formyltetrahydrofolate + 5'-Phosphoribosylglycinamide <=> Tetrahydrofolate + 5'-Phosphoribosyl-N-formylglycinamide (R04325, EC 2.1.2.2). Catalysed by phosphoribosylamine--glycine ligase / phosphoribosylglycinamide formyltransferase / phosphoribosylformylglycinamidine cyclo-ligase: 116715899, 116715900, 116733649.
4. 5'-Phosphoribosyl-N-formylglycinamide <=> 2-(Formamido)-N1-(5'-phosphoribosyl)acetamidine. ATP + 5'-Phosphoribosyl-N-formylglycinamide + L-Glutamine + H2O <=> ADP + Orthophosphate + 2-(Formamido)-N1-(5'-phosphoribosyl)acetamidine + L-Glutamate (R04463, EC 6.3.5.3). Catalysed by phosphoribosylformylglycinamidine synthase: pfas (116726280).
5. 2-(Formamido)-N1-(5'-phosphoribosyl)acetamidine <=> Aminoimidazole ribotide. ATP + 2-(Formamido)-N1-(5'-phosphoribosyl)acetamidine <=> ADP + Orthophosphate + Aminoimidazole ribotide (R04208, EC 6.3.3.1). Catalysed by phosphoribosylamine--glycine ligase / phosphoribosylglycinamide formyltransferase / phosphoribosylformylglycinamidine cyclo-ligase: 116715899, 116715900, 116733649.
6. Aminoimidazole ribotide <=> 5-Carboxyamino-1-(5-phospho-D-ribosyl)imidazole. Reaction R07404. No gene is listed for this step.
7. 5-Carboxyamino-1-(5-phospho-D-ribosyl)imidazole <=> 1-(5-Phospho-D-ribosyl)-5-amino-4-imidazolecarboxylate. Reaction R07405. No gene is listed for this step.
- Alternative to steps 6-7: Aminoimidazole ribotide <=> 1-(5-Phospho-D-ribosyl)-5-amino-4-imidazolecarboxylate. 1-(5-Phospho-D-ribosyl)-5-amino-4-imidazolecarboxylate <=> Aminoimidazole ribotide + CO2 (R04209, EC 4.1.1.21). Catalysed by phosphoribosylaminoimidazole carboxylase / phosphoribosylaminoimidazole-succinocarboxamide synthase: paics (116725943).
8. 1-(5-Phospho-D-ribosyl)-5-amino-4-imidazolecarboxylate <=> 1-(5'-Phosphoribosyl)-5-amino-4-(N-succinocarboxamide)-imidazole. ATP + 1-(5-Phospho-D-ribosyl)-5-amino-4-imidazolecarboxylate + L-Aspartate <=> ADP + Orthophosphate + 1-(5'-Phosphoribosyl)-5-amino-4-(N-succinocarboxamide)-imidazole (R04591, EC 6.3.2.6). Catalysed by phosphoribosylaminoimidazole carboxylase / phosphoribosylaminoimidazole-succinocarboxamide synthase: paics.
9. 1-(5'-Phosphoribosyl)-5-amino-4-(N-succinocarboxamide)-imidazole <=> 1-(5'-Phosphoribosyl)-5-amino-4-imidazolecarboxamide. 1-(5'-Phosphoribosyl)-5-amino-4-(N-succinocarboxamide)-imidazole <=> Fumarate + 1-(5'-Phosphoribosyl)-5-amino-4-imidazolecarboxamide (R04559, EC 4.3.2.2). Catalysed by adenylosuccinate lyase: adsl (116735989).
10. 1-(5'-Phosphoribosyl)-5-amino-4-imidazolecarboxamide <=> 1-(5'-Phosphoribosyl)-5-formamido-4-imidazolecarboxamide. 10-Formyltetrahydrofolate + 1-(5'-Phosphoribosyl)-5-amino-4-imidazolecarboxamide <=> Tetrahydrofolate + 1-(5'-Phosphoribosyl)-5-formamido-4-imidazolecarboxamide (R04560, EC 2.1.2.3). Catalysed by phosphoribosylaminoimidazolecarboxamide formyltransferase / IMP cyclohydrolase: atic (116718247).
11. 1-(5'-Phosphoribosyl)-5-formamido-4-imidazolecarboxamide <=> IMP. IMP + H2O <=> 1-(5'-Phosphoribosyl)-5-formamido-4-imidazolecarboxamide (R01127, EC 3.5.4.10). Catalysed by phosphoribosylaminoimidazolecarboxamide formyltransferase / IMP cyclohydrolase: atic.

Lysine degradation, lysine => saccharopine => acetoacetyl-CoA (module M00032, complete in this genome)
1. L-Lysine <=> N6-(L-1,3-Dicarboxypropyl)-L-lysine. N6-(L-1,3-Dicarboxypropyl)-L-lysine + NADP+ + H2O <=> L-Lysine + 2-Oxoglutarate + NADPH + H+ (R00716, EC 1.5.1.8). Catalysed by alpha-aminoadipic semialdehyde synthase: aass (116708415).
2. N6-(L-1,3-Dicarboxypropyl)-L-lysine <=> L-2-Aminoadipate 6-semialdehyde. N6-(L-1,3-Dicarboxypropyl)-L-lysine + NAD+ + H2O <=> L-Glutamate + L-2-Aminoadipate 6-semialdehyde + NADH + H+ (R02313, EC 1.5.1.9). Catalysed by alpha-aminoadipic semialdehyde synthase: aass.
3. L-2-Aminoadipate 6-semialdehyde <=> L-2-Aminoadipate. L-2-Aminoadipate 6-semialdehyde + NAD+ + H2O <=> L-2-Aminoadipate + NADH + H+ (R03102, EC 1.2.1.31). Catalysed by aldehyde dehydrogenase family 7 member A1: aldh7a1 (116726093). Alternatively: L-2-Aminoadipate 6-semialdehyde + NADP+ + H2O <=> L-2-Aminoadipate + NADPH + H+ (R03103, EC 1.2.1.31). Catalysed by aldehyde dehydrogenase family 7 member A1: aldh7a1.
4. L-2-Aminoadipate <=> 2-Oxoadipate. L-2-Aminoadipate + 2-Oxoglutarate <=> 2-Oxoadipate + L-Glutamate (R01939, EC 2.6.1.39). Catalysed by kynurenine/2-aminoadipate aminotransferase: aadat (116732287).
5. 2-Oxoadipate + Enzyme N6-(lipoyl)lysine => [Dihydrolipoyllysine-residue succinyltransferase] S-glutaryldihydrolipoyllysine. 2-Oxoadipate + Enzyme N6-(lipoyl)lysine <=> [Dihydrolipoyllysine-residue succinyltransferase] S-glutaryldihydrolipoyllysine + CO2 (R01940, EC 1.2.4.-). Catalysed by 2-oxoadipate dehydrogenase E1 component: dhtkd1 (116735793). Alternatively: 2-Oxoadipate + Thiamin diphosphate <=> 4-Carboxy-1-hydroxybutyryl-ThPP + CO2 (R13166, EC 1.2.4.-). Catalysed by 2-oxoadipate dehydrogenase E1 component: dhtkd1. Then: 4-Carboxy-1-hydroxybutyryl-ThPP + Enzyme N6-(lipoyl)lysine <=> [Dihydrolipoyllysine-residue succinyltransferase] S-glutaryldihydrolipoyllysine + Thiamin diphosphate (R13167, EC 1.2.4.-). Catalysed by 2-oxoadipate dehydrogenase E1 component: dhtkd1.
6. [Dihydrolipoyllysine-residue succinyltransferase] S-glutaryldihydrolipoyllysine => Glutaryl-CoA. Glutaryl-CoA + Enzyme N6-(dihydrolipoyl)lysine <=> CoA + [Dihydrolipoyllysine-residue succinyltransferase] S-glutaryldihydrolipoyllysine (R02571, EC 2.3.1.61). Catalysed by 2-oxoglutarate dehydrogenase E2 component (dihydrolipoamide succinyltransferase): dlst, 116734134.
- Alternative to steps 5-6: 2-Oxoadipate <=> Glutaryl-CoA. 2-Oxoadipate + CoA + NAD+ <=> Glutaryl-CoA + CO2 + NADH + H+ (R01933, EC 1.2.1.-). Catalysed by dihydrolipoyl dehydrogenase: dld; 2-oxoglutarate dehydrogenase E2 component (dihydrolipoamide succinyltransferase): dlst, 116734134; 2-oxoadipate dehydrogenase E1 component: dhtkd1.
7. New starting compound: Enzyme N6-(dihydrolipoyl)lysine <=> Enzyme N6-(lipoyl)lysine. Reaction R07618 (dld), as in step 6 of module M00009.
8. From the product of step 6: Glutaryl-CoA <=> Crotonoyl-CoA. Glutaryl-CoA + Electron-transferring flavoprotein <=> Crotonoyl-CoA + Reduced electron-transferring flavoprotein + CO2 (R02488, EC 1.3.8.6). Catalysed by glutaryl-CoA dehydrogenase: gcdhb (116735230).
9. Crotonoyl-CoA <=> (S)-3-Hydroxybutanoyl-CoA. Reaction R03026 (echs1, ehhadh, hadhab), as in step 26 of module M00087.
10. (S)-3-Hydroxybutanoyl-CoA <=> Acetoacetyl-CoA. Reaction R01975 (hadh, ehhadh), as in step 27 of module M00087.

Methionine salvage pathway (module M00034, complete in this genome)
1. L-Methionine <=> S-Adenosyl-L-methionine. Orthophosphate + Diphosphate + S-Adenosyl-L-methionine <=> ATP + L-Methionine + H2O (R00177, EC 2.5.1.6). Catalysed by S-adenosylmethionine synthetase: mat1a (116713317), mat2al (116724124), mat2aa (116724956), mat2b (116727842), mat2ab (116730342).
2. S-Adenosyl-L-methionine <=> S-Adenosylmethioninamine. S-Adenosyl-L-methionine + H+ <=> S-Adenosylmethioninamine + CO2 (R00178, EC 4.1.1.50). Catalysed by S-adenosylmethionine decarboxylase: amd1 (116734431).
3. S-Adenosylmethioninamine <=> 5'-Methylthioadenosine. S-Adenosylmethioninamine + Putrescine <=> 5'-Methylthioadenosine + Spermidine (R01920, EC 2.5.1.16). Catalysed by spermidine synthase: srm (116725856).
4. 5'-Methylthioadenosine <=> 5-Methylthio-D-ribose. Reaction R01401. No gene is listed for this step.
5. 5-Methylthio-D-ribose <=> S-Methyl-5-thio-D-ribose 1-phosphate. Reaction R04143. No gene is listed for this step.
- Alternative to steps 4-5: 5'-Methylthioadenosine <=> S-Methyl-5-thio-D-ribose 1-phosphate. 5'-Methylthioadenosine + Orthophosphate <=> Adenine + S-Methyl-5-thio-D-ribose 1-phosphate (R01402, EC 2.4.2.28). Catalysed by 5'-methylthioadenosine phosphorylase: mtap (116720436); purine-nucleoside/S-methyl-5'-thioadenosine phosphorylase / adenosine deaminase: lacc1 (116723111).
6. S-Methyl-5-thio-D-ribose 1-phosphate <=> S-Methyl-5-thio-D-ribulose 1-phosphate (R04420, EC 5.3.1.23). Catalysed by methylthioribose-1-phosphate isomerase: mri1 (116719483).
7. S-Methyl-5-thio-D-ribulose 1-phosphate <=> 2,3-Diketo-5-methylthiopentyl-1-phosphate. S-Methyl-5-thio-D-ribulose 1-phosphate <=> 2,3-Diketo-5-methylthiopentyl-1-phosphate + H2O (R07392, EC 4.2.1.109). Catalysed by methylthioribulose-1-phosphate dehydratase: apip (116718304).
8. 2,3-Diketo-5-methylthiopentyl-1-phosphate <=> 2-Hydroxy-3-keto-5-methylthiopentenyl-1-phosphate. Reaction R07393. No gene is listed for this step.
9. 2-Hydroxy-3-keto-5-methylthiopentenyl-1-phosphate <=> 1,2-Dihydroxy-5-(methylthio)pent-1-en-3-one. Reaction R07394. No gene is listed for this step.
- Alternative to steps 8-9: 2,3-Diketo-5-methylthiopentyl-1-phosphate <=> 1,2-Dihydroxy-5-(methylthio)pent-1-en-3-one. 2,3-Diketo-5-methylthiopentyl-1-phosphate + H2O <=> 1,2-Dihydroxy-5-(methylthio)pent-1-en-3-one + Orthophosphate (R07395, EC 3.1.3.77). Catalysed by enolase-phosphatase E1: enoph1 (116724127).
10. 1,2-Dihydroxy-5-(methylthio)pent-1-en-3-one <=> 4-Methylthio-2-oxobutanoic acid. 1,2-Dihydroxy-5-(methylthio)pent-1-en-3-one + Oxygen <=> 4-Methylthio-2-oxobutanoic acid + Formate (R07364, EC 1.13.11.54). Catalysed by 1,2-dihydroxy-3-keto-5-methylthiopentene dioxygenase: adi1 (116708800).
11. 4-Methylthio-2-oxobutanoic acid <=> L-Methionine. 4-Methylthio-2-oxobutanoic acid + L-Glutamate <=> L-Methionine + 2-Oxoglutarate (R07396, EC 2.6.1.5). Catalysed by tyrosine aminotransferase: tat (116730356).

Leucine degradation, leucine => acetoacetate + acetyl-CoA (module M00036, complete in this genome)
1. L-Leucine <=> 4-Methyl-2-oxopentanoate. L-Leucine + 2-Oxoglutarate <=> 4-Methyl-2-oxopentanoate + L-Glutamate (R01090, EC 2.6.1.42). Catalysed by branched-chain amino acid aminotransferase: bcat2 (116735956), bcat1 (116736735).
2. 4-Methyl-2-oxopentanoate + Enzyme N6-(lipoyl)lysine => [Dihydrolipoyllysine-residue (2-methylpropanoyl)transferase] S-(3-methylbutanoyl)dihydrolipoyllysine. 4-Methyl-2-oxopentanoate + Thiamin diphosphate <=> 3-Methyl-1-hydroxybutyl-ThPP + CO2 (R07601, EC 1.2.4.4). Catalysed by 2-oxoisovalerate dehydrogenase E1 component subunit alpha: 116708097, 116716574; 2-oxoisovalerate dehydrogenase E1 component subunit beta: bckdhb (116717245). Then: 3-Methyl-1-hydroxybutyl-ThPP + Enzyme N6-(lipoyl)lysine <=> [Dihydrolipoyllysine-residue (2-methylpropanoyl)transferase] S-(3-methylbutanoyl)dihydrolipoyllysine + Thiamin diphosphate (R07602, EC 1.2.4.4). Catalysed by 2-oxoisovalerate dehydrogenase E1 component subunit alpha: 116708097, 116716574; 2-oxoisovalerate dehydrogenase E1 component subunit beta: bckdhb.
3. [Dihydrolipoyllysine-residue (2-methylpropanoyl)transferase] S-(3-methylbutanoyl)dihydrolipoyllysine <=> 3-Methylbutanoyl-CoA + Enzyme N6-(dihydrolipoyl)lysine. 3-Methylbutanoyl-CoA + Enzyme N6-(dihydrolipoyl)lysine <=> CoA + [Dihydrolipoyllysine-residue (2-methylpropanoyl)transferase] S-(3-methylbutanoyl)dihydrolipoyllysine (R04097, EC 2.3.1.168). Catalysed by 2-oxoisovalerate dehydrogenase E2 component (dihydrolipoyl transacylase): dbt (116725624).
4. Enzyme N6-(dihydrolipoyl)lysine <=> Enzyme N6-(lipoyl)lysine. Reaction R07618 (dld), as in step 6 of module M00009.
5. From the product of step 3: 3-Methylbutanoyl-CoA <=> 3-Methylcrotonyl-CoA. 3-Methylbutanoyl-CoA + FAD <=> 3-Methylcrotonyl-CoA + FADH2 (R04095, EC 1.3.8.4, 1.3.8.7). Catalysed by acyl-CoA dehydrogenase: acadm; isovaleryl-CoA dehydrogenase: ivd (116708824), 116709605.
6. 3-Methylcrotonyl-CoA <=> 3-Methylglutaconyl-CoA. ATP + 3-Methylcrotonyl-CoA + HCO3- <=> ADP + Orthophosphate + 3-Methylglutaconyl-CoA (R04138, EC 6.4.1.4). Catalysed by 3-methylcrotonyl-CoA carboxylase alpha subunit: mccc1 (116725671); 3-methylcrotonyl-CoA carboxylase beta subunit: 116725160, mccc2 (116729682), 116730888.
7. 3-Methylglutaconyl-CoA <=> (S)-3-Hydroxy-3-methylglutaryl-CoA. (S)-3-Hydroxy-3-methylglutaryl-CoA <=> 3-Methylglutaconyl-CoA + H2O (R02085, EC 4.2.1.18). Catalysed by methylglutaconyl-CoA hydratase: auh (116723835).
8. (S)-3-Hydroxy-3-methylglutaryl-CoA <=> Acetoacetate. (S)-3-Hydroxy-3-methylglutaryl-CoA <=> Acetyl-CoA + Acetoacetate (R01360, EC 4.1.3.4). Catalysed by hydroxymethylglutaryl-CoA lyase: hmgcl (116708519), hmgcll1 (116713638).
